One subsystem of Rectum.out.p_ctg.gfa.seq.fa.len.circular.fa.058 (ParkinsonLab/ChickenGIT_modeling), a genome-scale metabolic model of an organism or community that the file does not name: 5 reactions and 1 gene.

1. alpha-D-Glucose 1-phosphate 1,6-phosphomutase, EC 5.4.2.2, 2.7.5.1
   Glucose-1-phosphate <-> D-glucose-6-phosphate  (cytosol)
   Genes: Rectum_out_p_ctg_gfa_seq_fa_len_circular_1688888_1690414

2. D-Ribose 1,5-phosphomutase, EC 5.4.2.2, 2.7.5.1
   Ribose 1-phosphate <-> ribose-5-phosphate  (cytosol)
   Genes: Rectum_out_p_ctg_gfa_seq_fa_len_circular_1688888_1690414

3. alpha-D-Hexose 1-phosphate 1,6-phosphomutase, EC 5.4.2.2, 2.7.5.1
   alpha-D-Hexose 1-phosphate <-> alpha-D-Hexose 6-phosphate  (cytosol)
   Genes: Rectum_out_p_ctg_gfa_seq_fa_len_circular_1688888_1690414

4. alpha-D-glucose 1,6-phosphomutase, EC 5.4.2.2, 2.7.5.1
   Glucose-1-phosphate <-> beta-D-Glucose 6-phosphate  (cytosol)
   Genes: Rectum_out_p_ctg_gfa_seq_fa_len_circular_1688888_1690414

5. D-Ribose 1,5-phosphomutase, EC 5.4.2.2, 2.7.5.1
   Ribose 1-phosphate <-> alpha-D-Ribose 5-phosphate  (cytosol)
   Genes: Rectum_out_p_ctg_gfa_seq_fa_len_circular_1688888_1690414

Subsystem: glucose and glucose-1-phosphate degradation